Fatty acid synthesis in Pseudomonas oleovorans MOIL14HWK12 (part 2 of 2)
Subsystem of AGORA 1.03 Pseudomonas oleovorans MOIL14HWK12, a genome-scale metabolic model of Pseudomonas oleovorans MOIL14HWK12. It holds 146 reactions and 32 genes.

76. 4-methyl-3-oxo-hexanoyl-ACPNADP+ oxidoreductase (3OAR4M6)
   4-methyl-3-oxo-hexanoyl-ACP + H+ + NADPH <=> 4-methyl-3-hydroxy-hexanoyl-ACP + NADP+  (cytosol)
   Genes: g.206609.CDS.1956 or g.206609.CDS.1440 or g.206609.CDS.3392 or g.206609.CDS.780 or g.206609.CDS.683 or g.206609.CDS.3174 or g.206609.CDS.1651 or g.206609.CDS.703 or g.206609.CDS.2127 or g.206609.CDS.399 or g.206609.CDS.1684 or g.206609.CDS.3943 or g.206609.CDS.1785 or g.206609.CDS.4165 or g.206609.CDS.1589 or g.206609.CDS.3104

77. 4-methyl-3-hydroxy-hexanoyl-ACP hydro-lyase (3HAD4M6)
   4-methyl-3-hydroxy-hexanoyl-ACP => 4-methyl-trans-hex-2-enoyl-ACP + H2O  (cytosol)
   Genes: g.206609.CDS.2483

78. 4-methyl-trans-hex-2-enoyl-ACPNAD+ oxidoreductase (A-specific) (EAR4M6x)
   4-methyl-trans-hex-2-enoyl-ACP + H+ + NADH => 4-methyl-hexanoyl-ACP + NAD+  (cytosol)
   Genes: g.206609.CDS.1409

79. 4-methyl-hexanoyl-ACPmalonyl-[acyl-carrier-protein] C-acyltransferase (decarboxylating) (3OAS4M6)
   4-methyl-hexanoyl-ACP + H+ + Malonyl-[acyl-carrier protein] => 6-methyl-3-oxo-octanoyl-ACP + acyl carrier protein + CO2  (cytosol)
   Genes: g.206609.CDS.2803 and (g.206609.CDS.164 or g.206609.CDS.583)

80. 6-methyl-3-oxo-octanoyl-ACPNADP+ oxidoreductase (3OAR6M8)
   6-methyl-3-oxo-octanoyl-ACP + H+ + NADPH <=> 6-methyl-3-hydroxy-octanoyl-ACP + NADP+  (cytosol)
   Genes: g.206609.CDS.3392 or g.206609.CDS.1440 or g.206609.CDS.1956 or g.206609.CDS.3174 or g.206609.CDS.683 or g.206609.CDS.780 or g.206609.CDS.1651 or g.206609.CDS.703 or g.206609.CDS.2127 or g.206609.CDS.399 or g.206609.CDS.1684 or g.206609.CDS.3943 or g.206609.CDS.1785 or g.206609.CDS.1589 or g.206609.CDS.4165 or g.206609.CDS.3104

81. 6-methyl-3-hydroxy-octanoyl-ACP hydro-lyase (3HAD6M8)
   6-methyl-3-hydroxy-octanoyl-ACP => 6-methyl-trans-oct-2-enoyl-ACP + H2O  (cytosol)
   Genes: g.206609.CDS.2483

82. 6-methyl-trans-oct-2-enoyl-ACPNAD+ oxidoreductase (A-specific) (EAR6M8x)
   6-methyl-trans-oct-2-enoyl-ACP + H+ + NADH => 6-methyl-octanoyl-ACP + NAD+  (cytosol)
   Genes: g.206609.CDS.1409

83. 6-methyl-octanoyl-ACPmalonyl-[acyl-carrier-protein] C-acyltransferase (decarboxylating) (3OAS6M8)
   6-methyl-octanoyl-ACP + H+ + Malonyl-[acyl-carrier protein] => 8-methyl-3-oxo-decanoyl-ACP + acyl carrier protein + CO2  (cytosol)
   Genes: (g.206609.CDS.583 or g.206609.CDS.164) and g.206609.CDS.2803

84. 8-methyl-3-oxo-decanoyl-ACPNADP+ oxidoreductase (3OAR8M10)
   8-methyl-3-oxo-decanoyl-ACP + H+ + NADPH <=> 8-methyl-3-hydroxy-decanoyl-ACP + NADP+  (cytosol)
   Genes: g.206609.CDS.703 or g.206609.CDS.1651 or g.206609.CDS.780 or g.206609.CDS.683 or g.206609.CDS.3174 or g.206609.CDS.1440 or g.206609.CDS.1956 or g.206609.CDS.3392 or g.206609.CDS.3104 or g.206609.CDS.1785 or g.206609.CDS.1589 or g.206609.CDS.4165 or g.206609.CDS.1684 or g.206609.CDS.3943 or g.206609.CDS.399 or g.206609.CDS.2127

85. 8-methyl-3-hydroxy-decanoyl-ACP hydro-lyase (3HAD8M10)
   8-methyl-3-hydroxy-decanoyl-ACP => 8-methyl-trans-dec-2-enoyl-ACP + H2O  (cytosol)
   Genes: g.206609.CDS.2483

86. 8-methyl-trans-dec-2-enoyl-ACPNAD+ oxidoreductase (A-specific) (EAR8M10x)
   8-methyl-trans-dec-2-enoyl-ACP + H+ + NADH => 8-methyl-decanoyl-ACP + NAD+  (cytosol)
   Genes: g.206609.CDS.1409

87. 8-methyl-decanoyl-ACPmalonyl-[acyl-carrier-protein] C-acyltransferase (decarboxylating) (3OAS8M10)
   8-methyl-decanoyl-ACP + H+ + Malonyl-[acyl-carrier protein] => 10-methyl-3-oxo-dodecanoyl-ACP + acyl carrier protein + CO2  (cytosol)
   Genes: g.206609.CDS.2803 and (g.206609.CDS.583 or g.206609.CDS.164)

88. 10-methyl-3-oxo-dodecanoyl-ACPNADP+ oxidoreductase (3OAR10M12)
   10-methyl-3-oxo-dodecanoyl-ACP + H+ + NADPH <=> 10-methyl-3-hydroxy-dodecanoyl-ACP + NADP+  (cytosol)
   Genes: g.206609.CDS.399 or g.206609.CDS.2127 or g.206609.CDS.3104 or g.206609.CDS.3943 or g.206609.CDS.1684 or g.206609.CDS.1785 or g.206609.CDS.1589 or g.206609.CDS.4165 or g.206609.CDS.780 or g.206609.CDS.683 or g.206609.CDS.3174 or g.206609.CDS.1440 or g.206609.CDS.1956 or g.206609.CDS.3392 or g.206609.CDS.703 or g.206609.CDS.1651

89. 10-methyl-3-hydroxy-dodecanoyl-ACP hydro-lyase (3HAD10M12)
   10-methyl-3-hydroxy-dodecanoyl-ACP => 10-methyl-trans-dodec-2-enoyl-ACP + H2O  (cytosol)
   Genes: g.206609.CDS.2483

90. 10-methyl-trans-dodec-2-enoyl-ACPNAD+ oxidoreductase (A-specific) (EAR10M12x)
   10-methyl-trans-dodec-2-enoyl-ACP + H+ + NADH => 10-methyl-dodecanoyl-ACP + NAD+  (cytosol)
   Genes: g.206609.CDS.1409

91. 10-methyl-dodecanoyl-ACPmalonyl-[acyl-carrier-protein] C-acyltransferase (decarboxylating) (3OAS10M12)
   10-methyl-dodecanoyl-ACP + H+ + Malonyl-[acyl-carrier protein] => 12-methyl-3-oxo-tetra-decanoyl-ACP + acyl carrier protein + CO2  (cytosol)
   Genes: (g.206609.CDS.583 or g.206609.CDS.164) and g.206609.CDS.2803

92. 12-methyl-3-oxo-tetra-decanoyl-ACPNADP+ oxidoreductase (3OAR12M14)
   12-methyl-3-oxo-tetra-decanoyl-ACP + H+ + NADPH <=> 12-methyl-3-hydroxy-tetra-decanoyl-ACP + NADP+  (cytosol)
   Genes: g.206609.CDS.1651 or g.206609.CDS.703 or g.206609.CDS.3392 or g.206609.CDS.1440 or g.206609.CDS.1956 or g.206609.CDS.3174 or g.206609.CDS.683 or g.206609.CDS.780 or g.206609.CDS.1684 or g.206609.CDS.3943 or g.206609.CDS.4165 or g.206609.CDS.1785 or g.206609.CDS.1589 or g.206609.CDS.3104 or g.206609.CDS.2127 or g.206609.CDS.399

93. 12-methyl-3-hydroxy-tetra-decanoyl-ACP hydro-lyase (3HAD12M14)
   12-methyl-3-hydroxy-tetra-decanoyl-ACP => 12-methyl-trans-tetra-dec-2-enoyl-ACP + H2O  (cytosol)
   Genes: g.206609.CDS.2483

94. 12-methyl-trans-tetra-dec-2-enoyl-ACPNAD+ oxidoreductase (A-specific) (EAR12M14x)
   12-methyl-trans-tetra-dec-2-enoyl-ACP + H+ + NADH => 12-methyl-tetra-decanoyl-ACP + NAD+  (cytosol)
   Genes: g.206609.CDS.1409

95. 12-methyl-tetra-decanoyl-ACPmalonyl-[acyl-carrier-protein] C-acyltransferase (decarboxylating) (3OAS12M14)
   12-methyl-tetra-decanoyl-ACP + H+ + Malonyl-[acyl-carrier protein] => 14-methyl-3-oxo-hexa-decanoyl-ACP + acyl carrier protein + CO2  (cytosol)
   Genes: (g.206609.CDS.583 or g.206609.CDS.164) and g.206609.CDS.2803

96. 14-methyl-3-oxo-hexa-decanoyl-ACPNADP+ oxidoreductase (3OAR14M16)
   14-methyl-3-oxo-hexa-decanoyl-ACP + H+ + NADPH <=> 14-methyl-3-hydroxy-hexa-decanoyl-ACP + NADP+  (cytosol)
   Genes: g.206609.CDS.1589 or g.206609.CDS.1785 or g.206609.CDS.4165 or g.206609.CDS.1684 or g.206609.CDS.3943 or g.206609.CDS.3104 or g.206609.CDS.2127 or g.206609.CDS.399 or g.206609.CDS.1651 or g.206609.CDS.703 or g.206609.CDS.3392 or g.206609.CDS.1956 or g.206609.CDS.1440 or g.206609.CDS.3174 or g.206609.CDS.683 or g.206609.CDS.780

97. 14-methyl-3-hydroxy-hexa-decanoyl-ACP hydro-lyase (3HAD14M16)
   14-methyl-3-hydroxy-hexa-decanoyl-ACP => 14-methyl-trans-hexa-dec-2-enoyl-ACP + H2O  (cytosol)
   Genes: g.206609.CDS.2483

98. 14-methyl-trans-hexa-dec-2-enoyl-ACPNAD+ oxidoreductase (A-specific) (EAR14M16x)
   14-methyl-trans-hexa-dec-2-enoyl-ACP + H+ + NADH => 14-methyl-hexa-decanoyl-ACP + NAD+  (cytosol)
   Genes: g.206609.CDS.1409

99. 3-hydroxyacyl-CoA dehydratase (3-hydroxyisobutyryl-CoA) (ECOAH12), EC 4.2.1.17
   2-Methylprop-2-enoyl-CoA + H2O => (S)-3-Hydroxyisobutyryl-CoA  (cytosol)
   Genes: g.206609.CDS.4447 or g.206609.CDS.90

100. 2-Methylprop-2-enoyl-CoA (2-Methylbut-2-enoyl-CoA) (ECOAH9)
   2-methylcrotonoyl-CoA(4-) + H2O <=> (2S,3S)-3-hydroxy-2-methylbutanoyl-CoA(4-)  (cytosol)
   Genes: g.206609.CDS.4447 or g.206609.CDS.90

101. 3-hydroxyacyl-CoA dehydrogenase (2-Methylacetoacetyl-CoA) (HACD9), EC 1.1.1.178, 1.1.1.35
   (2S,3S)-3-hydroxy-2-methylbutanoyl-CoA(4-) + NAD+ <=> 2-methylacetoacetyl-CoA(4-) + H+ + NADH  (cytosol)
   Genes: (unknown gene and (g.206609.CDS.2581 or g.206609.CDS.90 or g.206609.CDS.4146 or g.206609.CDS.1689)) or (g.206609.CDS.2581 or g.206609.CDS.4146 or g.206609.CDS.90 or g.206609.CDS.1689)

102. fatty-acid--CoA ligase (tetradecanoate) (FACOAL140)
   ATP + CoA + tetradecanoate (n-C14:0) <=> AMP + Diphosphate + Tetradecanoyl-CoA (n-C14:0CoA)  (cytosol)
   Genes: g.206609.CDS.4194 or g.206609.CDS.376 or g.206609.CDS.1529 or g.206609.CDS.958

103. fatty-acid--CoA ligase (hexadecanoate) (FACOAL160), EC 6.2.1.3
   ATP + CoA + Hexadecanoate (n-C16:0) <=> AMP + Palmitoyl-CoA (n-C16:0CoA) + Diphosphate  (cytosol)
   Genes: g.206609.CDS.958 or g.206609.CDS.1529 or g.206609.CDS.376 or g.206609.CDS.4194

104. Fatty-Acid- Coenzyme A Ligase (Hexadecenoate) (FACOAL161)
   ATP + CoA + Hexadecenoate (n-C16:1) <=> AMP + Hexadecenoyl-CoA (n-C16:1CoA) + Diphosphate  (cytosol)
   Genes: g.206609.CDS.1529 or g.206609.CDS.376 or g.206609.CDS.4194 or g.206609.CDS.958

105. fatty-acid--CoA ligase (octadecanoate) (FACOAL180), EC 6.2.1.3
   ATP + CoA + octadecanoate (n-C18:0) <=> AMP + Diphosphate + Stearoyl-CoA (n-C18:0CoA)  (cytosol)
   Genes: g.206609.CDS.4194 or g.206609.CDS.376 or g.206609.CDS.1529 or g.206609.CDS.958

106. fatty-acid--CoA ligase (octadecenoate) (FACOAL181)
   ATP + CoA + octadecenoate (n-C18:1) <=> AMP + Octadecenoyl-CoA (n-C18:1CoA) + Diphosphate  (cytosol)
   Genes: g.206609.CDS.376 or g.206609.CDS.4194 or g.206609.CDS.1529 or g.206609.CDS.958

107. fatty-acid--CoA ligase (ANTEISO15) (FACOALAI15)
   ATP + CoA + Fatty acid (Anteiso-C15:0) <=> fa4coa,Anteiso-C15:0 CoA Anteisopentadecanoyl-CoA + AMP + Diphosphate  (cytosol)
   Genes: g.206609.CDS.4194 or g.206609.CDS.376 or g.206609.CDS.1529 or g.206609.CDS.958

108. fatty-acid--CoA ligase (ANTEISO17) (FACOALAI17)
   ATP + CoA + Fatty acid (Anteiso-C17:0) <=> fa12coa,Anteiso-C17:0 CoA Anteisoheptadecanoyl-CoA + AMP + Diphosphate  (cytosol)
   Genes: g.206609.CDS.376 or g.206609.CDS.4194 or g.206609.CDS.1529 or g.206609.CDS.958

109. fatty-acid--CoA ligase (ISO14) (FACOALI14)
   ATP + CoA + Fatty acid (Iso-C14:0) <=> AMP + fa1coa,Iso-C14:0 CoA Isotetradecanoyl-CoA + Diphosphate  (cytosol)
   Genes: g.206609.CDS.1529 or g.206609.CDS.4194 or g.206609.CDS.376 or g.206609.CDS.958

110. fatty-acid--CoA ligase (ISO15) (FACOALI15)
   ATP + CoA + Fatty acid (Iso-C15:0) <=> AMP + fa3coa,Iso-C15:0 CoA Isopentadecanoyl-CoA + Diphosphate  (cytosol)
   Genes: g.206609.CDS.4194 or g.206609.CDS.376 or g.206609.CDS.1529 or g.206609.CDS.958

111. fatty-acid--CoA ligase (ISO16) (FACOALI16)
   ATP + CoA + Fatty acid (iso-C16:0) <=> AMP + fa6coa,Iso-C16:0 CoA Isohexadecanoyl-CoA + Diphosphate  (cytosol)
   Genes: g.206609.CDS.1529 or g.206609.CDS.4194 or g.206609.CDS.376 or g.206609.CDS.958

112. fatty-acid--CoA ligase (ISO17) (FACOALI17)
   ATP + CoA + Fatty acid (Iso-C17:0) <=> AMP + fa11coa, Iso-C17:0 CoA Isoheptadecanoyl-CoA + Diphosphate  (cytosol)
   Genes: g.206609.CDS.958 or g.206609.CDS.376 or g.206609.CDS.4194 or g.206609.CDS.1529

113. 3-hydroxyacyl-CoA dehydrogenase (acetoacetyl-CoA) (HACD1), EC 1.1.1.35
   Acetoacetyl-CoA + H+ + NADH <=> (S)-3-hydroxybutanoyl-CoA(4-) + NAD+  (cytosol)
   Genes: ((g.206609.CDS.1689 or g.206609.CDS.90 or g.206609.CDS.4146 or g.206609.CDS.2581) and unknown gene) or (g.206609.CDS.2581 or g.206609.CDS.4146 or g.206609.CDS.90 or g.206609.CDS.1689)

114. 3-hydroxyacyl-CoA dehydratase (3-hydroxybutanoyl-CoA) (ECOAH1), EC 4.2.1.150, 4.2.1.17, 4.2.1.55
   (S)-3-hydroxybutanoyl-CoA(4-) <=> crotonoyl-CoA(4-) + H2O  (cytosol)
   Genes: g.206609.CDS.90 or g.206609.CDS.4447

115. 3-hydroxyacyl-CoA dehydrogenase (3-oxohexanoyl-CoA) (HACD2), EC 1.1.1.211, 1.1.1.35
   3-Oxohexanoyl-CoA + H+ + NADH <=> (S)-3-Hydroxyhexanoyl-CoA + NAD+  (cytosol)
   Genes: ((g.206609.CDS.2581 or g.206609.CDS.4146 or g.206609.CDS.90 or g.206609.CDS.1689) and unknown gene) or (g.206609.CDS.1689 or g.206609.CDS.4146 or g.206609.CDS.90 or g.206609.CDS.2581)

116. 3-hydroxyacyl-CoA dehydrogenase (3-oxooctanoyl-CoA) (HACD3), EC 1.1.1.211, 1.1.1.35
   3-Oxooctanoyl-CoA + H+ + NADH <=> (S)-3-Hydroxyoctanoyl-CoA + NAD+  (cytosol)
   Genes: ((g.206609.CDS.1689 or g.206609.CDS.2581 or g.206609.CDS.90 or g.206609.CDS.4146) and unknown gene) or (g.206609.CDS.2581 or g.206609.CDS.4146 or g.206609.CDS.90 or g.206609.CDS.1689)

117. 3-hydroxyacyl-CoA dehydratase (3-hydroxyoctanoyl-CoA) (ECOAH3), EC 4.2.1.17, 4.2.1.74
   (S)-3-Hydroxyoctanoyl-CoA <=> H2O + trans-Oct-2-enoyl-CoA  (cytosol)
   Genes: g.206609.CDS.4447 or g.206609.CDS.90

118. 3-hydroxyacyl-CoA dehydrogenase (3-oxodecanoyl-CoA) (HACD4), EC 1.1.1.211, 1.1.1.35
   3-Oxodecanoyl-CoA + H+ + NADH <=> (S)-3-Hydroxydecanoyl-CoA + NAD+  (cytosol)
   Genes: ((g.206609.CDS.90 or g.206609.CDS.4146 or g.206609.CDS.2581 or g.206609.CDS.1689) and unknown gene) or (g.206609.CDS.1689 or g.206609.CDS.4146 or g.206609.CDS.90 or g.206609.CDS.2581)

119. 3-hydroxyacyl-CoA dehydratase (3-hydroxydecanoyl-CoA) (ECOAH4), EC 4.2.1.17, 4.2.1.74
   (S)-3-Hydroxydecanoyl-CoA <=> trans-Dec-2-enoyl-CoA + H2O  (cytosol)
   Genes: g.206609.CDS.90 or g.206609.CDS.4447

120. 3-hydroxyacyl-CoA dehydrogenase (3-oxododecanoyl-CoA) (HACD5), EC 1.1.1.211, 1.1.1.35
   3-Oxododecanoyl-CoA + H+ + NADH <=> (S)-3-Hydroxydodecanoyl-CoA + NAD+  (cytosol)
   Genes: ((g.206609.CDS.1689 or g.206609.CDS.2581 or g.206609.CDS.90 or g.206609.CDS.4146) and unknown gene) or (g.206609.CDS.1689 or g.206609.CDS.4146 or g.206609.CDS.90 or g.206609.CDS.2581)

121. 3-hydroxyacyl-CoA dehydratase (3-hydroxydodecanoyl-CoA) (ECOAH5), EC 4.2.1.17, 4.2.1.74
   (S)-3-Hydroxydodecanoyl-CoA <=> trans-Dodec-2-enoyl-CoA + H2O  (cytosol)
   Genes: g.206609.CDS.90 or g.206609.CDS.4447

122. 3-hydroxyacyl-CoA dehydrogenase (3-oxotetradecanoyl-CoA) (HACD6), EC 1.1.1.211, 1.1.1.35
   3-Oxotetradecanoyl-CoA + H+ + NADH <=> (S)-3-Hydroxytetradecanoyl-CoA + NAD+  (cytosol)
   Genes: ((g.206609.CDS.4146 or g.206609.CDS.90 or g.206609.CDS.2581 or g.206609.CDS.1689) and unknown gene) or (g.206609.CDS.1689 or g.206609.CDS.2581 or g.206609.CDS.90 or g.206609.CDS.4146)

123. 3-hydroxyacyl-CoA dehydratase (3-hydroxytetradecanoyl-CoA) (ECOAH6), EC 4.2.1.17, 4.2.1.74
   (S)-3-Hydroxytetradecanoyl-CoA <=> H2O + trans-Tetradec-2-enoyl-CoA  (cytosol)
   Genes: g.206609.CDS.4447 or g.206609.CDS.90

124. 3-hydroxyacyl-CoA dehydrogenase (3-oxohexadecanoyl-CoA) (HACD7), EC 1.1.1.211, 1.1.1.35
   3-oxopalmitoyl-CoA(4-) + H+ + NADH <=> (S)-3-Hydroxyhexadecanoyl-CoA + NAD+  (cytosol)
   Genes: ((g.206609.CDS.1689 or g.206609.CDS.4146 or g.206609.CDS.90 or g.206609.CDS.2581) and unknown gene) or (g.206609.CDS.2581 or g.206609.CDS.90 or g.206609.CDS.4146 or g.206609.CDS.1689)

125. 3-hydroxyacyl-CoA dehydratase (3-hydroxyhexadecanoyl-CoA) (ECOAH7), EC 4.2.1.17, 4.2.1.74
   (S)-3-Hydroxyhexadecanoyl-CoA <=> H2O + trans-Hexadec-2-enoyl-CoA  (cytosol)
   Genes: g.206609.CDS.4447 or g.206609.CDS.90

126. 3-hydroxyadipyl-CoA dehydrogenase (NADH) (HADPCOADH3), EC 1.1.1.157, 1.1.1.35
   (3S)-3-Hydroxyadipyl-CoA + NAD+ => H+ + NADH + 3-Oxoadipyl-CoA  (cytosol)
   Genes: ((g.206609.CDS.1689 or g.206609.CDS.2581 or g.206609.CDS.90 or g.206609.CDS.4146) and unknown gene) or (g.206609.CDS.1689 or g.206609.CDS.4146 or g.206609.CDS.90 or g.206609.CDS.2581)

127. beta-ketoacyl-ACP synthase (KAS14), EC 2.3.1.-, 2.3.1.179, 2.3.1.180
   Acetyl-ACP + H+ + Malonyl-[acyl-carrier protein] => acyl carrier protein + Acetoacetyl-ACP + CO2  (cytosol)
   Genes: ((g.206609.CDS.583 or g.206609.CDS.164) and g.206609.CDS.2803) or g.206609.CDS.300

128. 3-oxoacyl-[acyl-carrier-protein] reductase (n-C4:0) (3OAR40), EC 1.1.1.100
   Acetoacetyl-ACP + H+ + NADPH <=> (3R)-3-Hydroxyacyl-[acyl-carrier protein] + NADP+  (cytosol)
   Genes: g.206609.CDS.2127 or g.206609.CDS.399 or g.206609.CDS.3943 or g.206609.CDS.1684 or g.206609.CDS.1785 or g.206609.CDS.4165 or g.206609.CDS.1589 or g.206609.CDS.3104 or g.206609.CDS.1956 or g.206609.CDS.1440 or g.206609.CDS.3392 or g.206609.CDS.780 or g.206609.CDS.683 or g.206609.CDS.3174 or g.206609.CDS.1651 or g.206609.CDS.703

129. 3-hydroxyacyl-[acyl-carrier-protein] dehydratase (n-C4:0) (3HAD40), EC 4.2.1.58
   (3R)-3-Hydroxyacyl-[acyl-carrier protein] => But-2-enoyl-[acyl-carrier protein] + H2O  (cytosol)
   Genes: g.206609.CDS.219 or g.206609.CDS.2483

130. enoyl-[acyl-carrier-protein] reductase (NADH) (n-C4:0) (EAR40x), EC 2.3.1.-
   But-2-enoyl-[acyl-carrier protein] + H+ + NADH => Butyryl-ACP (n-C4:0ACP) + NAD+  (cytosol)
   Genes: g.206609.CDS.1409

131. 3-oxoacyl-[acyl-carrier-protein] synthase (n-C6:0) (3OAS60), EC 2.3.1.86
   Butyryl-ACP (n-C4:0ACP) + H+ + Malonyl-[acyl-carrier protein] => 3-Oxohexanoyl-[acyl-carrier protein] + acyl carrier protein + CO2  (cytosol)
   Genes: ((g.206609.CDS.164 or g.206609.CDS.583) and g.206609.CDS.2803) or g.206609.CDS.300

132. 3-oxoacyl-[acyl-carrier-protein] reductase (n-C6:0) (3OAR60), EC 1.1.1.100, 2.3.1.-, 2.3.1.85
   3-Oxohexanoyl-[acyl-carrier protein] + H+ + NADPH <=> (R)-3-Hydroxyhexanoyl-[acyl-carrier protein] + NADP+  (cytosol)
   Genes: g.206609.CDS.2127 or g.206609.CDS.399 or g.206609.CDS.4165 or g.206609.CDS.1785 or g.206609.CDS.1589 or g.206609.CDS.1684 or g.206609.CDS.3943 or g.206609.CDS.3104 or g.206609.CDS.1956 or g.206609.CDS.1440 or g.206609.CDS.3392 or g.206609.CDS.780 or g.206609.CDS.683 or g.206609.CDS.3174 or g.206609.CDS.1651 or g.206609.CDS.703

133. 3-hydroxyacyl-[acyl-carrier-protein] dehydratase (n-C6:0) (3HAD60), EC 2.3.1.-, 2.3.1.85, 2.3.1.86
   (R)-3-Hydroxyhexanoyl-[acyl-carrier protein] => H2O + trans-Hex-2-enoyl-[acyl-carrier protein]  (cytosol)
   Genes: g.206609.CDS.219 or g.206609.CDS.2483

134. enoyl-[acyl-carrier-protein] reductase (NADH) (n-C6:0) (EAR60x), EC 2.3.1.-
   H+ + NADH + trans-Hex-2-enoyl-[acyl-carrier protein] => Hexanoyl-ACP (n-C6:0ACP) + NAD+  (cytosol)
   Genes: g.206609.CDS.1409

135. 3-oxoacyl-[acyl-carrier-protein] synthase (n-C8:0) (3OAS80), EC 2.3.1.86
   H+ + Hexanoyl-ACP (n-C6:0ACP) + Malonyl-[acyl-carrier protein] => 3-Oxooctanoyl-[acyl-carrier protein] + acyl carrier protein + CO2  (cytosol)
   Genes: (g.206609.CDS.2803 and (g.206609.CDS.583 or g.206609.CDS.164)) or g.206609.CDS.300

136. 3-oxoacyl-[acyl-carrier-protein] reductase (n-C8:0) (3OAR80), EC 1.1.1.100, 2.3.1.-, 2.3.1.85
   3-Oxooctanoyl-[acyl-carrier protein] + H+ + NADPH <=> (R)-3-Hydroxyoctanoyl-[acyl-carrier protein] + NADP+  (cytosol)
   Genes: g.206609.CDS.2127 or g.206609.CDS.399 or g.206609.CDS.4165 or g.206609.CDS.1785 or g.206609.CDS.1589 or g.206609.CDS.1684 or g.206609.CDS.3943 or g.206609.CDS.3104 or g.206609.CDS.1956 or g.206609.CDS.1440 or g.206609.CDS.3392 or g.206609.CDS.683 or g.206609.CDS.780 or g.206609.CDS.3174 or g.206609.CDS.1651 or g.206609.CDS.703

137. 3-hydroxyacyl-[acyl-carrier-protein] dehydratase (n-C8:0) (3HAD80), EC 2.3.1.-, 2.3.1.85, 2.3.1.86
   (R)-3-Hydroxyoctanoyl-[acyl-carrier protein] => H2O + trans-Oct-2-enoyl-[acyl-carrier protein]  (cytosol)
   Genes: g.206609.CDS.219 or g.206609.CDS.2483

138. enoyl-[acyl-carrier-protein] reductase (NADH) (n-C8:0) (EAR80x), EC 2.3.1.-
   H+ + NADH + trans-Oct-2-enoyl-[acyl-carrier protein] => NAD+ + Octanoyl-ACP (n-C8:0ACP)  (cytosol)
   Genes: g.206609.CDS.1409

139. 3-oxoacyl-[acyl-carrier-protein] synthase (n-C10:0) (3OAS100), EC 2.3.1.86
   H+ + Malonyl-[acyl-carrier protein] + Octanoyl-ACP (n-C8:0ACP) => 3-Oxodecanoyl-[acyl-carrier protein] + acyl carrier protein + CO2  (cytosol)
   Genes: ((g.206609.CDS.583 or g.206609.CDS.164) and g.206609.CDS.2803) or g.206609.CDS.300

140. 3-oxoacyl-[acyl-carrier-protein] reductase (n-C10:0) (3OAR100), EC 1.1.1.100, 2.3.1.-, 2.3.1.85
   3-Oxodecanoyl-[acyl-carrier protein] + H+ + NADPH <=> (R)-3-Hydroxydecanoyl-[acyl-carrier protein] + NADP+  (cytosol)
   Genes: g.206609.CDS.1651 or g.206609.CDS.703 or g.206609.CDS.3392 or g.206609.CDS.1440 or g.206609.CDS.1956 or g.206609.CDS.3174 or g.206609.CDS.683 or g.206609.CDS.780 or g.206609.CDS.1684 or g.206609.CDS.3943 or g.206609.CDS.1785 or g.206609.CDS.4165 or g.206609.CDS.1589 or g.206609.CDS.3104 or g.206609.CDS.2127 or g.206609.CDS.399

141. 3-hydroxyacyl-[acyl-carrier-protein] dehydratase (n-C10:0) (3HAD100), EC 2.3.1.-, 2.3.1.85, 2.3.1.86
   (R)-3-Hydroxydecanoyl-[acyl-carrier protein] => H2O + trans-Dec-2-enoyl-[acyl-carrier protein]  (cytosol)
   Genes: g.206609.CDS.219 or g.206609.CDS.2483 or g.206609.CDS.219

142. enoyl-[acyl-carrier-protein] reductase (NADH) (n-C10:0) (EAR100x), EC 2.3.1.-
   H+ + NADH + trans-Dec-2-enoyl-[acyl-carrier protein] => Decanoyl-ACP (n-C10:0ACP) + NAD+  (cytosol)
   Genes: g.206609.CDS.1409

143. 3-oxoacyl-[acyl-carrier-protein] synthase (n-C12:0) (3OAS120), EC 2.3.1.86
   Decanoyl-ACP (n-C10:0ACP) + H+ + Malonyl-[acyl-carrier protein] => 3-Oxododecanoyl-[acyl-carrier protein] + acyl carrier protein + CO2  (cytosol)
   Genes: (g.206609.CDS.2803 and (g.206609.CDS.583 or g.206609.CDS.164)) or g.206609.CDS.300

144. 3-oxoacyl-[acyl-carrier-protein] reductase (n-C12:0) (3OAR120), EC 1.1.1.100, 2.3.1.-, 2.3.1.85
   3-Oxododecanoyl-[acyl-carrier protein] + H+ + NADPH <=> (R)-3-Hydroxydodecanoyl-[acyl-carrier protein] + NADP+  (cytosol)
   Genes: g.206609.CDS.399 or g.206609.CDS.2127 or g.206609.CDS.3104 or g.206609.CDS.4165 or g.206609.CDS.1785 or g.206609.CDS.1589 or g.206609.CDS.1684 or g.206609.CDS.3943 or g.206609.CDS.3174 or g.206609.CDS.683 or g.206609.CDS.780 or g.206609.CDS.3392 or g.206609.CDS.1440 or g.206609.CDS.1956 or g.206609.CDS.703 or g.206609.CDS.1651

145. 3-hydroxyacyl-[acyl-carrier-protein] dehydratase (n-C12:0) (3HAD120), EC 2.3.1.-, 2.3.1.85, 2.3.1.86
   (R)-3-Hydroxydodecanoyl-[acyl-carrier protein] => H2O + trans-Dodec-2-enoyl-[acyl-carrier protein]  (cytosol)
   Genes: g.206609.CDS.219 or g.206609.CDS.2483 or g.206609.CDS.219

146. enoyl-[acyl-carrier-protein] reductase (NADH) (n-C12:0) (EAR120x), EC 2.3.1.-
   H+ + NADH + trans-Dodec-2-enoyl-[acyl-carrier protein] => Dodecanoyl-ACP (n-C12:0ACP) + NAD+  (cytosol)
   Genes: g.206609.CDS.1409